Cardiolipin Biosynthesis CL(18:0/22:5(4Z,7Z,10Z,13Z,16Z)/22:5(7Z,10Z,13Z,16Z,19Z)/16:1(9Z)) (SMP0093789, PW094810)

Organism: Rattus norvegicus
Category: Metabolic

Reactions
1. NADH + Dihydroxyacetone phosphate + Hydrogen Ion => NAD + Glycerol 3-phosphate; enzyme: Glycerol-3-phosphate dehydrogenase [NAD(+)], cytoplasmic (Gpd1l)
2. Stearoyl-CoA + Glycerol 3-phosphate => Coenzyme A + LPA(18:0/0:0); enzyme: Glycerol-3-phosphate acyltransferase 2, mitochondrial (Gpat2)
3. Osbondoyl-CoA + LPA(18:0/0:0) => Coenzyme A + PA(18:0/22:5(4Z,7Z,10Z,13Z,16Z)); enzyme: 1-acylglycerol-3-phosphate O-acyltransferase 1
4. Transport: PA(18:0/22:5(4Z,7Z,10Z,13Z,16Z)) [Mitochondrial Outer Membrane] => PA(18:0/22:5(4Z,7Z,10Z,13Z,16Z)) [Mitochondrial Inner Membrane]
5. Cytidine triphosphate + PA(18:0/22:5(4Z,7Z,10Z,13Z,16Z)) => CDP-DG(18:0/22:5(4Z,7Z,10Z,13Z,16Z)) + Pyrophosphate; enzyme: Phosphatidate cytidylyltransferase (Cds2); EC 2.7.7.41
6. CDP-DG(18:0/22:5(4Z,7Z,10Z,13Z,16Z)) + Glycerol 3-phosphate => Cytidine monophosphate + PGP(18:0/22:5(4Z,7Z,10Z,13Z,16Z)); enzyme: CDP-diacylglycerol--glycerol-3-phosphate 3-phosphatidyltransferase (Pgs1); EC 2.7.8.5
7. Water + PGP(18:0/22:5(4Z,7Z,10Z,13Z,16Z)) => PG(18:0/22:5(4Z,7Z,10Z,13Z,16Z)) + Phosphate; enzyme: Phosphatidylglycerophosphatase and protein-tyrosine phosphatase 1 (Ptpmt1)
8. PG(18:0/22:5(4Z,7Z,10Z,13Z,16Z)) + CDP-DG(22:5(7Z,10Z,13Z,16Z,19Z)/16:1(9Z)) => Cytidine monophosphate + CL(18:0/22:5(4Z,7Z,10Z,13Z,16Z)/22:5(7Z,10Z,13Z,16Z,19Z)/16:1(9Z)); enzyme: Cardiolipin synthase (CMP-forming) (Crls1)

Linked pathways
Glycolysis via Dihydroxyacetone phosphate

Proteins
Phosphatidate cytidylyltransferase (Cds2, G3V8W2); Phosphatidylglycerophosphatase and protein-tyrosine phosphatase 1 (Ptpmt1, G3V7B6); CDP-diacylglycerol--glycerol-3-phosphate 3-phosphatidyltransferase (Pgs1, D4A5W8); Cardiolipin synthase (CMP-forming) (Crls1, Q5U2V5); Glycerol-3-phosphate dehydrogenase [NAD(+)] (Gpd1l, D3ZAP9); Glycerol-3-phosphate acyltransferase 2, mitochondrial (Gpat2, D3ZI76); 1-acylglycerol-3-phosphate O-acyltransferase 1

Metabolites
CDP-DG(18:0/22:5(4Z,7Z,10Z,13Z,16Z)); CDP-DG(22:5(7Z,10Z,13Z,16Z,19Z)/16:1(9Z)); CL(18:0/22:5(4Z,7Z,10Z,13Z,16Z)/22:5(7Z,10Z,13Z,16Z,19Z)/16:1(9Z)); Coenzyme A; Cytidine monophosphate; Cytidine triphosphate; Dihydroxyacetone phosphate; Glycerol 3-phosphate; Hydrogen Ion; LPA(18:0/0:0); NAD; NADH; Osbondoyl-CoA; PA(18:0/22:5(4Z,7Z,10Z,13Z,16Z)); PG(18:0/22:5(4Z,7Z,10Z,13Z,16Z)); PGP(18:0/22:5(4Z,7Z,10Z,13Z,16Z)); Phosphate; Pyrophosphate; Stearoyl-CoA; Water

Description
Cardiolipin (CL) is an important component of the inner mitochondrial membrane where it constitutes about 20% of the total lipid composition. It is essential for the optimal function of numerous enzymes that are involved in mitochondrial energy metabolism (Wikipedia). Cardiolipin biosynthesis occurs mainly in the mitochondria, but there also exists an alternative synthesis route for CDP-diacylglycerol that takes place in the endoplasmic reticulum. This second route may supplement this pathway. All membrane-localized enzymes are coloured dark green in the image. First, dihydroxyacetone phosphate (or glycerone phosphate) from glycolysis is used by the cytosolic enzyme glycerol-3-phosphate dehydrogenase [NAD(+)] to synthesize sn-glycerol 3-phosphate. Second, the mitochondrial outer membrane enzyme glycerol-3-phosphate acyltransferase esterifies an acyl-group to the sn-1 position of sn-glycerol 3-phosphate to form 1-acyl-sn-glycerol 3-phosphate (lysophosphatidic acid or LPA). Third, the enzyme 1-acyl-sn-glycerol-3-phosphate acyltransferase converts LPA into phosphatidic acid (PA or 1,2-diacyl-sn-glycerol 3-phosphate) by esterifying an acyl-group to the sn-2 position of the glycerol backbone. PA is then transferred to the inner mitochondrial membrane to continue cardiolipin synthesis. Fourth, magnesium-dependent phosphatidate cytidylyltransferase catalyzes the conversion of PA into CDP-diacylglycerol. Fifth, CDP-diacylglycerol--glycerol-3-phosphate 3-phosphatidyltransferase synthesizes phosphatidylglycerophosphate (PGP). Sixth, phosphatidylglycerophosphatase and protein-tyrosine phosphatase dephosphorylates PGP to form phosphatidylglycerol (PG). Last, cardiolipin synthase catalyzes the synthesis of cardiolipin by transferring a phosphatidyl group from a second CDP-diacylglycerol to PG. It requires a divalent metal cation cofactor.